iEcE24377_1341 (pascalaldo/bigg_models_data): Glycine and Serine Metabolism
Organism: an organism or community that the file does not name
14 reactions and 14 genes.

1. D-serine dehydrogenase
   D-Serine + Nicotinamide adenine dinucleotide phosphate <=> 2-Aminomalonate semialdehyde + H+ + Nicotinamide adenine dinucleotide phosphate - reduced  (cytosol)
   Genes: EcE24377A_1748

2. L-serine dehydrogenase, EC 1.1.1.276
   L-Serine + Nicotinamide adenine dinucleotide phosphate <=> 2-Aminomalonate semialdehyde + H+ + Nicotinamide adenine dinucleotide phosphate - reduced  (cytosol)
   Genes: EcE24377A_1748

3. glycerate kinase, EC 2.7.1.165, 2.7.1.31
   (R)-Glycerate + ATP => D-Glycerate 2-phosphate + ADP + H+  (cytosol)
   Genes: EcE24377A_3602

4. N-methyltryptophan oxidase, EC 1.5.3.2
   O2 + H2O + N-Methyltryptophan => Hydrogen peroxide + Formaldehyde + L-Tryptophan  (cytosol)
   Genes: EcE24377A_1182

5. phosphoglycerate dehydrogenase, EC 1.1.1.95
   Nicotinamide adenine dinucleotide + 3-Phospho-D-glycerate => H+ + 3-Phosphohydroxypyruvate + Nicotinamide adenine dinucleotide - reduced  (cytosol)
   Genes: EcE24377A_3240

6. phosphoserine transaminase, EC 2.6.1.52
   3-Phosphohydroxypyruvate + L-Glutamate => O-Phospho-L-serine + 2-Oxoglutarate  (cytosol)
   Genes: EcE24377A_1004

7. phosphoserine phosphatase (L-serine), EC 3.1.3.3
   H2O + O-Phospho-L-serine => Phosphate + L-Serine  (cytosol)
   Genes: EcE24377A_4987

8. glycine hydroxymethyltransferase, reversible, EC 2.1.2.1
   L-Serine + 5,6,7,8-Tetrahydrofolate <=> 5,10-Methylenetetrahydrofolate + Glycine + H2O  (cytosol)
   Genes: EcE24377A_2836

9. glycine C-acetyltransferase, EC 2.3.1.29, 2.3.1.37
   Glycine + Acetyl-CoA <=> Coenzyme A + L-2-Amino-3-oxobutanoate  (cytosol)
   Genes: EcE24377A_4121

10. L-serine deaminase, EC 4.3.1.15, 4.3.1.17, 4.3.1.19
   L-Serine => Ammonium + Pyruvate  (cytosol)
   Genes: EcE24377A_3586 or EcE24377A_2042 or EcE24377A_2042 or EcE24377A_4217

11. phospho-L-serine phosphatase (periplasmic), EC 3.1.3.3
   O-Phospho-L-serine + H2O => L-Serine + Phosphate  (periplasm)
   Genes: EcE24377A_4607

12. sarcosine oxidase, EC 1.5.3.1
   H2O + Sarcosine + O2 => Hydrogen peroxide + Glycine + Formaldehyde  (cytosol)
   Genes: EcE24377A_1182

13. D-serine deaminase, EC 4.3.1.18
   D-Serine => Pyruvate + Ammonium  (cytosol)
   Genes: EcE24377A_2652

14. L-threonine dehydrogenase, EC 1.1.1.103
   L-Threonine + Nicotinamide adenine dinucleotide => L-2-Amino-3-oxobutanoate + H+ + Nicotinamide adenine dinucleotide - reduced  (cytosol)
   Genes: EcE24377A_4120

Genes: EcE24377A_1748, EcE24377A_2836, EcE24377A_4121, EcE24377A_3602, EcE24377A_1182, EcE24377A_3240, EcE24377A_1004, EcE24377A_4987, EcE24377A_4607, EcE24377A_2652, EcE24377A_3586, EcE24377A_2042, EcE24377A_4217, EcE24377A_4120